AGORA2 Escherichia coli KTE155: Thiamine metabolism
Organism: Escherichia coli KTE155
15 reactions and 21 genes.

- 5-amino-1-(5-phospho-D-ribosyl)imidazole + H2O → 4-Amino-5-hydroxymethyl-2-methylpyrimidine + glycolaldehyde + 0.5 O2 + phosphate in the cytosol. 4-amino-5-hydroxymethyl-2-methylpyrimidine synthetase, encoded by A319_RS00075.
- 4-Amino-5-hydroxymethyl-2-methylpyrimidine + ATP → 4-Amino-2-methyl-5-phosphomethylpyrimidine + ADP + H+ in the cytosol. hydroxymethylpyrimidine kinase (ATP) (EC 2.7.1.49), encoded by A319_RS09370.
- 4-Amino-2-methyl-5-phosphomethylpyrimidine + ATP → 2-Methyl-4-amino-5-hydroxymethylpyrimidine diphosphate + ADP in the cytosol. phosphomethylpyrimidine kinase (EC 2.7.4.7), encoded by 1182729.3.2514_18.peg.
- 2-Methyl-4-amino-5-hydroxymethylpyrimidine diphosphate + 4-Methyl-5-(2-phosphoethyl)-thiazole + H+ → Diphosphate + Thiamin monophosphate in the cytosol. thiamine-phosphate diphosphorylase (EC 2.5.1.3), encoded by A319_RS00080.
- H2O + Thiamin monophosphate → phosphate + Thiamin in the cytosol. Thiamin Phosphatase (EC 3.1.3.1, 3.1.3.100, 3.1.3.2), no gene assigned.
- ATP + Thiamin → ADP + H+ + Thiamin monophosphate in the cytosol. thiamine kinase (EC 2.7.1.89), encoded by A319_RS16050 or WP_001116592.1.
- ATP + Thiamin monophosphate → ADP + Thiamine diphosphate in the cytosol. thiamine-phosphate kinase (EC 2.7.4.16), encoded by WP_000742109.1 or A319_RS17510.
- 2-Methyl-4-amino-5-hydroxymethylpyrimidine diphosphate + 4-Methyl-5-[2-(phosphonooxy)ethyl]-1,3-thiazole-2-carboxylate + 2 H+ ⇌ CO2 + Diphosphate + Thiamin monophosphate in the cytosol. Thiamine-phosphate diphosphorylase, encoded by 1182729.3.4468_5.peg.
- H2O + Thiamin → 4-Amino-5-hydroxymethyl-2-methylpyrimidine + 4-Methyl-5-(2-hydroxyethyl)-thiazole + H+ in the cytosol. thiaminase (EC 3.5.99.2), encoded by WP_000766900.1 or A319_RS13860 or WP_001237071.1.
- 4-Methyl-5-(2-hydroxyethyl)-thiazole + ATP → 4-Methyl-5-(2-phosphoethyl)-thiazole + ADP + H+ in the cytosol. hydroxyethylthiazole kinase (EC 2.7.1.50), encoded by A319_RS09365 or WP_001572879.1.
- 5-amino-1-(5-phospho-D-ribosyl)imidazole + H2O + NAD+ → 4-Amino-2-methyl-5-phosphomethylpyrimidine + 2 Formate + 3 H+ + NADH in the cytosol. 4-amino-2-methyl-5-phosphomethylpyrimidine synthetase, no gene assigned.
- 5-amino-1-(5-phospho-D-ribosyl)imidazole + S-Adenosyl-L-methionine → 4-Amino-2-methyl-5-phosphomethylpyrimidine + carbon monoxide + 5-Deoxyadenosine + Formate + 2 H+ + L-methionine in the cytosol. 4-amino-2-methyl-5-phosphomethylpyrimidine synthetase, encoded by 1182729.3.4469_16.peg.
- Adenylyl-[ThiS protein] + S-sulfanylcysteine-[IscS protein] + NADPH ⇌ AMP + HS-[IscS protein] + NADP+ + Thiocarboxy-[ThiS protein] in the cytosol. tRNA uracil 4-sulfurtransferase, encoded by 1182729.3.812_15.peg.
- 1-deoxy-D-xylulose 5-phosphate + Iminoglycine + Thiocarboxy-[ThiS protein] ⇌ 2-[(2R,5Z)-2-Carboxy-4-methylthiazol-5(2H)-ylidene]ethyl phosphate + 2 H2O + H+ + [ThiS protein] in the cytosol. Thiazole synthase, encoded by 1182729.3.4465.peg.
- ATP + L-cysteine + 1-deoxy-D-xylulose 5-phosphate + L-tyrosine → 4-Hydroxy-benzyl alcohol + 4-Methyl-5-(2-phosphoethyl)-thiazole + L-alanine + AMP + CO2 + H2O + H+ + Diphosphate in the cytosol. thiazole phosphate synthesis, encoded by A319_RS00095 and A319_RS00085 and unknown gene and WP_000577988.1 and A319_RS00090 and unknown gene.